Path2Models BMID000000140440: Purine metabolism
Organism: Helicobacter pylori (strain PeCan4)
64 reactions and 61 genes.
The model assigns no subsystems; reactions are grouped by the KEGG pathway of their KEGG reaction, so a group may be only a fragment of its pathway. Arrows are two-way because the pipeline did not curate directions.

- H(+) + AMP + 5-phosphoribosyl diphosphate <=> ATP + D-ribose 5-phosphate in the intracellular. ATP:D-ribose-5-phosphate diphosphotransferase (EC 2.7.6.1), encoded by HPPC_03760 or MetaCyc_GH9T_725_MONOMER. KEGG R01049.
- alpha-D-ribose 1-phosphate(2-) <=> D-ribose 5-phosphate in the intracellular. D-Ribose 1,5-phosphomutase (EC 5.4.2.2, 5.4.2.7), encoded by HPPC_05760 or HPPC_06270 or MetaCyc_GH9T_1127_MONOMER. KEGG R01057.
- H(+) + N(1)-(5-phospho-D-ribosyl)glycinamide(1-) + ADP + phosphate <=> glycine + ATP + 5-phosphonato-D-ribosylaminium(1-) in the intracellular. 5-Phospho-D-ribosylamine:glycine ligase (ADP-forming) (EC 6.3.4.13), encoded by HPPC_05955 or MetaCyc_GH9T_1174_MONOMER. KEGG R04144.
- (2S)-2-[5-amino-1-(5-O-phosphonato-beta-D-ribosyl)imidazole-4-carboxamido]succinate <=> 5-amino-1-(5-phospho-D-ribosyl)imidazole-4-carboxamide(2-) + fumarate(2-) in the intracellular. 1-(5'-Phosphoribosyl)-5-amino-4-(N-succinocarboxamide)-imidazole AMP-lyase (EC 4.3.2.2), encoded by HPPC_05405 or MetaCyc_GH9T_1057_MONOMER. KEGG R04559.
- 5-phosphoribosyl diphosphate + 5-amino-4-imidazolecarboxyamide <=> diphosphate(3-) + 5-amino-1-(5-phospho-D-ribosyl)imidazole-4-carboxamide(2-) in the intracellular. 1-(5'-Phosphoribosyl)-5-amino-4-imidazolecarboxamide:pyrophosphate phosphoribosyltransferase (EC 2.4.2.7), encoded by HPPC_02835. KEGG R04378.
- ATP + A 3'-phosphopolynucleotide <=> diphosphate(3-) + A 3'-phosphopolynucleotide in the intracellular. ATP:polynucleotide adenylyltransferase (EC 2.7.7.19, 2.7.7.48, 2.7.7.6), encoded by HPPC_03925 or HPPC_05845 or HPPC_06360. KEGG R00435.
- A 3'-phosphopolynucleotide + phosphate <=> A 3'-phosphopolynucleotide + ADP in the intracellular. polyribonucleotide:phosphate adenylyltransferase (EC 2.7.7.8), encoded by HPPC_05935. KEGG R00437.
- A 3'-phosphopolynucleotide + phosphate <=> GDP(2-) + A 3'-phosphopolynucleotide in the intracellular. polyribonucleotide:phosphate guanylyltransferase (EC 2.7.7.8), encoded by HPPC_05935. KEGG R00439.
- A 3'-phosphopolynucleotide + GTP <=> diphosphate(3-) + A 3'-phosphopolynucleotide in the intracellular. GTP:RNA guanylyltransferase (DNA-directed) (EC 2.7.7.48, 2.7.7.6), encoded by HPPC_03925 or HPPC_05845 or HPPC_06360. KEGG R00441.
- diphosphate(3-) + DNA <=> dATP + DNA in the intracellular. Deoxyadenosine 5'-triphosphate:DNA deoxynucleotidyltransferase (DNA-directed) (EC 2.7.7.7), encoded by HPPC_02145 or HPPC_02465 or HPPC_03625 or HPPC_06015 or HPPC_06125 or HPPC_07135 or HPPC_07195 or HPPC_07605. KEGG R00375.
- ATP + dADP <=> dATP + ADP in the intracellular. ATP:dADP phosphotransferase (EC 2.7.4.6), encoded by HPPC_00990 or MetaCyc_GH9T_189_MONOMER. KEGG R01137.
- pyruvate + dATP <=> H(+) + dADP + phosphoenolpyruvate in the intracellular. dATP:pyruvate 2-O-phosphotransferase (EC 2.7.1.40), encoded by HPPC_00990. KEGG R01138.
- thioredoxin + ADP <=> thioredoxin disulfide + H2O + dADP in the intracellular. 2'-Deoxyadenosine 5'-diphosphate:oxidized-thioredoxin 2'-oxidoreductase (EC 1.17.4.1), encoded by HPPC_03395 or HPPC_05290 or MetaCyc_GH9T_656_MONOMER or MetaCyc_GH9T_1033_MONOMER. KEGG R02017.
- dADP + ADP <=> ATP + dAMP in the intracellular. ATP:dAMP phosphotransferase (EC 2.7.4.11, 2.7.4.3), encoded by HPPC_03115. KEGG R01547.
- H2O + dAMP <=> 2'-deoxyadenosine + phosphate in the intracellular. 2'-Deoxyadenosine 5'-monophosphate phosphohydrolase (EC 3.1.3.5), encoded by HPPC_04685. KEGG R02088.
- adenine + 2-deoxy-alpha-D-ribose 1-phosphate(2-) <=> 2'-deoxyadenosine + phosphate in the intracellular. Deoxyadenosine:orthophosphate ribosyltransferase (EC 2.4.2.1, 2.4.2.4), encoded by HPPC_05755 or MetaCyc_GH9T_1126_MONOMER or MetaCyc_GH9T_1483_MONOMER. KEGG R02557.
- H(+) + dAMP + ADP <=> ATP + 2'-deoxyadenosine in the intracellular. ATP:deoxyadenosine 5'-phosphotransferase (EC 2.7.1.74, 2.7.1.76), encoded by HPPC_04685. KEGG R02089.
- H(+) + H2O + 2'-deoxyadenosine <=> NH4(+) + 2'-deoxyinosine in the intracellular. Deoxyadenosine aminohydrolase (EC 3.5.4.17, 3.5.4.4), no gene assigned. KEGG R02556.
- hypoxanthine + 2-deoxy-alpha-D-ribose 1-phosphate(2-) <=> phosphate + 2'-deoxyinosine in the intracellular. Deoxyinosine:orthophosphate ribosyltransferase (EC 2.4.2.1, 2.4.2.4), encoded by HPPC_05755. KEGG R02748.
- 2 H(+) + GMP(3-) + NADPH <=> IMP(2-) + NH4(+) + NADP(+) in the intracellular. inosine-5'-phosphate:NADP+ oxidoreductase (aminating) (EC 1.6.6.8, 1.7.1.7), encoded by HPPC_04325 or MetaCyc_GH9T_836_MONOMER. KEGG R01134.
- H(+) + IMP(2-) + L-aspartate(1-) + GTP <=> 2 H(+) + GDP(2-) + N(6)-(1,2-dicarboxylatoethyl)-AMP(4-) + phosphate in the intracellular. IMP:L-aspartate ligase (GDP-forming) (EC 6.3.4.4), encoded by HPPC_01290 or MetaCyc_GH9T_251_MONOMER. KEGG R01135.
- AMP + fumarate(2-) <=> N(6)-(1,2-dicarboxylatoethyl)-AMP(4-) in the intracellular. N6-(1,2-dicarboxyethyl)AMP AMP-lyase (fumarate-forming) (EC 4.3.2.2), encoded by HPPC_05405 or MetaCyc_GH9T_1057_MONOMER. KEGG R01083.
- thioredoxin + GDP(2-) <=> thioredoxin disulfide + H2O + dGDP in the intracellular. 2'-Deoxyguanosine 5'-diphosphate:oxidized-thioredoxin 2'-oxidoreductase (EC 1.17.4.1), encoded by HPPC_03395 or HPPC_05290. KEGG R02019.
- dGDP + ADP <=> ATP + dGMP(2-) in the intracellular. ATP:dGMP phosphotransferase (EC 2.7.4.12, 2.7.4.8), encoded by HPPC_01625. KEGG R02090.
- H2O + dGMP(2-) <=> 2'-deoxyguanosine + phosphate in the intracellular. 2'-Deoxyguanosine 5'-monophosphate phosphohydrolase (EC 3.1.3.2, 3.1.3.31, 3.1.3.5, 3.1.3.6, 3.6.1.11), encoded by HPPC_04685. KEGG R01968.
- guanine + 2-deoxy-alpha-D-ribose 1-phosphate(2-) <=> 2'-deoxyguanosine + phosphate in the intracellular. Deoxyguanosine:orthophosphate ribosyltransferase (EC 2.4.2.1, 2.4.2.4), encoded by HPPC_05755. KEGG R01969.
- H(+) + dGMP(2-) + ADP <=> ATP + 2'-deoxyguanosine in the intracellular. ATP:deoxyguanosine 5'-phosphotransferase (EC 2.7.1.113, 2.7.1.74), encoded by HPPC_04685. KEGG R01967.
- H(+) + ATP + dGDP <=> dGTP(3-) + ADP in the intracellular. ATP:dGDP phosphotransferase (EC 2.7.4.6), encoded by HPPC_00990 or MetaCyc_GH9T_189_MONOMER. KEGG R01857.
- diphosphate(3-) + DNA <=> dGTP(3-) + DNA in the intracellular. Deoxyguanosine 5'-triphosphate:DNA deoxynucleotidyltransferase (DNA-directed) (EC 2.7.7.7), encoded by HPPC_02145 or HPPC_02465 or HPPC_03625 or HPPC_06015 or HPPC_06125 or HPPC_07135 or HPPC_07195 or HPPC_07605. KEGG R00376.
- pyruvate + dGTP(3-) <=> H(+) + dGDP + phosphoenolpyruvate in the intracellular. dGTP:pyruvate 2-O-phosphotransferase (EC 2.7.1.40), encoded by HPPC_00990. KEGG R01858.
- pyruvate + ATP <=> H(+) + ADP + phosphoenolpyruvate in the intracellular. ATP:pyruvate 2-O-phosphotransferase (EC 2.7.1.40), encoded by HPPC_00990 or HPPC_00610. KEGG R00200.
- H(+) + pyruvate + GTP <=> H(+) + GDP(2-) + phosphoenolpyruvate in the intracellular. GTP:pyruvate 2-O-phosphotransferase (EC 2.7.1.40), encoded by HPPC_00990. KEGG R00430.
- H(+) + GMP(3-) + ATP <=> GDP(2-) + ADP in the intracellular. ATP:GMP phosphotransferase (EC 2.7.4.8), encoded by HPPC_01625 or MetaCyc_GH9T_314_MONOMER. KEGG R00332.
- H(+) + GTP + ADP <=> ATP + GDP(2-) in the intracellular. ATP:GDP phosphotransferase (EC 2.7.4.6, 2.7.4.8), encoded by HPPC_00990. KEGG R00330.
- H(+) + H2O + GTP <=> H(+) + GDP(2-) + phosphate in the intracellular. GTP phosphohydrolase (EC 3.6.1.15, 3.6.1.3, 3.6.1.5, 3.6.5.-, 3.6.5.1, 3.6.5.2, 3.6.5.3, 3.6.5.4, 3.6.5.5, 3.6.5.6, 3.6.5.n1), encoded by MetaCyc_GH9T_299_MONOMER or MetaCyc_GH9T_1155_MONOMER or MetaCyc_GH9T_1244_MONOMER. KEGG R00335.
- H(+) + guanosine 3',5'-bis(diphosphate) + H2O <=> diphosphate(3-) + GDP(2-) in the intracellular. guanosine-3',5'-bis(diphosphate) 3'-diphosphohydrolase (EC 3.1.7.2), encoded by MetaCyc_GH9T_758_MONOMER. KEGG R00336.
- adenine + 5-phosphoribosyl diphosphate <=> diphosphate(3-) + AMP in the intracellular. AMP:diphosphate phospho-D-ribosyltransferase (EC 2.4.2.7, 2.4.2.8), encoded by HPPC_02835 or MetaCyc_GH9T_552_MONOMER. KEGG R00190.
- 2 H(+) + diphosphate(3-) + GMP(3-) + AMP <=> NH4(+) + 5'-xanthylate(2-) + ATP in the intracellular. Xanthosine-5'-phosphate:ammonia ligase (AMP-forming) (EC 6.3.4.1, 6.3.5.2), encoded by HPPC_05060 or MetaCyc_GH9T_986_MONOMER. KEGG R01230.
- 2 H(+) + urea + H2O <=> CO(2) + 2 NH4(+) in the intracellular. Urea amidohydrolase (EC 3.5.1.5), encoded by HPPC_00365 or HPPC_00370 or MetaCyc_GH9T_65_MONOMER or MetaCyc_GH9T_66_MONOMER. KEGG R00131.
- H(+) + H2O + guanine <=> NH4(+) + 9H-xanthine in the intracellular. Guanine aminohydrolase (EC 3.5.4.3), no gene assigned. KEGG R01676.
- H(+) + H2O + adenosine <=> NH4(+) + inosine in the intracellular. Adenosine aminohydrolase (EC 3.5.4.4), no gene assigned. KEGG R01560.
- inosine + phosphate <=> IMP(2-) + H2O in the intracellular. Inosine 5'-monophosphate phosphohydrolase (EC 3.1.3.1, 3.1.3.31, 3.1.3.5), encoded by HPPC_04685. KEGG R01126.
- H(+) + NADH(2-) + 5'-xanthylate(2-) <=> IMP(2-) + H2O + NAD(+) in the intracellular. IMP:NAD+ oxidoreductase (EC 1.1.1.205), encoded by HPPC_04200 or MetaCyc_GH9T_814_MONOMER. KEGG R01130.
- hypoxanthine + alpha-D-ribose 1-phosphate(2-) <=> inosine + phosphate in the intracellular. inosine:phosphate alpha-D-ribosyltransferase (EC 2.4.2.1, 2.4.2.15, 2.4.2.44), encoded by HPPC_05755. KEGG R01863.
- 9H-xanthine + alpha-D-ribose 1-phosphate(2-) <=> xanthosine + phosphate in the intracellular. Xanthosine:orthophosphate ribosyltransferase (EC 2.4.2.-, 2.4.2.1), encoded by HPPC_05755 or MetaCyc_GH9T_1126_MONOMER or MetaCyc_GH9T_1483_MONOMER. KEGG R02297.
- H2O + 5'-xanthylate(2-) <=> xanthosine + phosphate in the intracellular. Xanthosine 5'-phosphate phosphohydrolase (EC 3.1.3.5), encoded by HPPC_04685. KEGG R02719.
- 9H-xanthine + 5-phosphoribosyl diphosphate <=> diphosphate(3-) + 5'-xanthylate(2-) in the intracellular. XMP:pyrophosphate phosphoribosyltransferase (EC 2.4.2.22, 2.4.2.8), encoded by HPPC_03725. KEGG R02142.
- H2O + 5'-xanthylate(2-) + ATP + L-glutamine zwitterion <=> 2 H(+) + diphosphate(3-) + GMP(3-) + AMP + L-glutamate in the intracellular. Xanthosine-5'-phosphate:L-glutamine amido-ligase (AMP-forming) (EC 6.3.4.1, 6.3.5.2), encoded by HPPC_05060 or MetaCyc_GH9T_986_MONOMER. KEGG R01231.
- guanosine + phosphate <=> GMP(3-) + H2O in the intracellular. Guanosine 5'-monophosphate phosphohydrolase (EC 3.1.3.1, 3.1.3.2, 3.1.3.25, 3.1.3.31, 3.1.3.5, 3.1.3.6, 3.6.1.11), encoded by HPPC_04685 or MetaCyc_GH9T_910_MONOMER. KEGG R01227.
- guanine + 5-phosphoribosyl diphosphate <=> diphosphate(3-) + GMP(3-) in the intracellular. GMP:diphosphate 5-phospho-alpha-D-ribosyltransferase (EC 2.4.2.22, 2.4.2.7, 2.4.2.8), encoded by HPPC_03725 or HPPC_02835. KEGG R01229.
- ATP + ADP <=> ATP + ADP in the intracellular. ATP:ADP phosphatransferase (EC 2.4.2.12, 2.7.4.6, 3.6.4.10), encoded by HPPC_00990. KEGG R00124.
- AMP + ATP <=> 2 ADP in the intracellular. ATP:AMP phosphotransferase (EC 2.7.4.3), encoded by HPPC_03115 or MetaCyc_GH9T_602_MONOMER. KEGG R00127.
- H(+) + ATP + IDP <=> ITP(3-) + ADP in the intracellular. ATP:IDP phosphotransferase (EC 2.7.4.6), encoded by HPPC_00990. KEGG R00722.
- 2 H(+) + guanosine 3',5'-bis(diphosphate) + phosphate <=> H(+) + guanosine 3'-diphosphate 5'-triphosphate + H2O in the intracellular. guanosine 3'-diphosphate 5'-triphosphate 5'-phosphohydrolase (EC 3.6.1.11, 3.6.1.40), encoded by HPPC_01410 or MetaCyc_GH9T_273_MONOMER. KEGG R03409.
- H(+) + AMP + guanosine 3'-diphosphate 5'-triphosphate <=> ATP + GTP in the intracellular. ATP:GTP 3'-diphosphotransferase (EC 2.7.6.5), encoded by HPPC_03920 or MetaCyc_GH9T_758_MONOMER. KEGG R00429.
- H2O + 2',3'-cyclic GMP <=> H(+) + 3'-GMP in the intracellular. 2',3'-Cyclic GMP 3'-nucleotidohydrolase (EC 3.1.4.16), encoded by HPPC_00530. KEGG R05135.
- H2O + 2',3'-cyclic AMP <=> H(+) + 3'-AMP in the intracellular. 2',3'-Cyclic AMP 3'-nucleotidohydrolase (EC 3.1.4.16), encoded by HPPC_00530. KEGG R03537.
- dIDP + ATP <=> dITP + ADP in the intracellular. ATP:dIDP phosphotransferase (EC 2.7.4.6), encoded by HPPC_00990. KEGG R03530.
- H(+) + AMP + ADP <=> adenosine + ATP in the intracellular. ATP:adenosine 5'-phosphotransferase (EC 2.7.1.20, 2.7.1.74), encoded by HPPC_04685. KEGG R00185.
- adenosine + phosphate <=> AMP + H2O in the intracellular. Adenosine 5'-monophosphate phosphohydrolase (EC 3.1.3.1, 3.1.3.2, 3.1.3.31, 3.1.3.5, 3.1.3.6, 3.6.1.11, 3.6.1.5, 3.6.1.9), encoded by HPPC_04685. KEGG R00183.
- adenosine + phosphate <=> adenine + alpha-D-ribose 1-phosphate(2-) in the intracellular. Adenosine:phosphate alpha-D-ribosyltransferase (EC 2.4.2.1, 2.4.2.28), encoded by HPPC_05755 or MetaCyc_GH9T_1126_MONOMER or MetaCyc_GH9T_1483_MONOMER. KEGG R01561.
- H2O + adenosine <=> adenine + beta-D-ribose in the intracellular. Adenosine ribohydrolase (EC 3.2.2.1, 3.2.2.7, 3.2.2.8), encoded by HPPC_05755. KEGG R01245.
- guanine + alpha-D-ribose 1-phosphate(2-) <=> guanosine + phosphate in the intracellular. guanosine:phosphate alpha-D-ribosyltransferase (EC 2.4.2.1, 2.4.2.15), encoded by HPPC_05755. KEGG R02147.
- H2O + ATP <=> H(+) + ADP + phosphate in the intracellular. ATP phosphohydrolase (EC 3.6.3.6), encoded by MetaCyc_GH9T_1434_MONOMER. KEGG R00086.

Genes: HPPC_03760, MetaCyc_GH9T_725_MONOMER, HPPC_05760, HPPC_06270, MetaCyc_GH9T_1127_MONOMER, HPPC_03395, HPPC_05290, HPPC_05955, MetaCyc_GH9T_1174_MONOMER, HPPC_05405, MetaCyc_GH9T_1057_MONOMER, HPPC_05935, HPPC_03925, HPPC_05845, HPPC_06360, HPPC_02145, HPPC_02465, HPPC_03625, HPPC_06015, HPPC_06125, HPPC_07135, HPPC_07195, HPPC_07605, HPPC_00990, MetaCyc_GH9T_189_MONOMER, MetaCyc_GH9T_656_MONOMER, MetaCyc_GH9T_1033_MONOMER, HPPC_03115, MetaCyc_GH9T_602_MONOMER, HPPC_01290, MetaCyc_GH9T_251_MONOMER, HPPC_04685, HPPC_02835, MetaCyc_GH9T_552_MONOMER, HPPC_05755, MetaCyc_GH9T_1126_MONOMER, MetaCyc_GH9T_1483_MONOMER, HPPC_04325, MetaCyc_GH9T_836_MONOMER, HPPC_04200, MetaCyc_GH9T_814_MONOMER, HPPC_05060, MetaCyc_GH9T_986_MONOMER, MetaCyc_GH9T_910_MONOMER, HPPC_01625, MetaCyc_GH9T_314_MONOMER, HPPC_00365, HPPC_00370, MetaCyc_GH9T_65_MONOMER, MetaCyc_GH9T_66_MONOMER, HPPC_01410, MetaCyc_GH9T_273_MONOMER, HPPC_03920, MetaCyc_GH9T_758_MONOMER, HPPC_03725, HPPC_00530, HPPC_00610, MetaCyc_GH9T_1434_MONOMER, MetaCyc_GH9T_299_MONOMER, MetaCyc_GH9T_1155_MONOMER, MetaCyc_GH9T_1244_MONOMER